One subsystem of Model Exported from COBRA Toolbox (hongzhonglu/yeast_GEM_multi_omics_analysis), a genome-scale metabolic model of Saccharomyces cerevisiae S288C: 8 reactions and 2 genes.

- 2 acetyl-CoA <=> acetoacetyl-CoA + CoA in the cytoplasm. acetyl-CoA C-acetyltransferase, encoded by ERG10.
- 2 acetyl-CoA <=> acetoacetyl-CoA + CoA in the cytoplasm. acetyl-CoA C-acetyltransferase, encoded by ERG10.
- cis-dec-3-enoyl-CoA => 4 H+ + trans-dec-2-enoyl-CoA in the cytoplasm. delta3,delta2-enoyl-CoA isomerase (cis-dec-3-enoyl-CoA), encoded by ECI1. model.S(608,989) curated (PR #222)
- trans-2,cis-5-dodecadienoyl-CoA => trans-3,cis-5-dodecadienoyl-CoA in the cytoplasm. delta3,delta2-enoyl-CoA isomerase (trans-2,cis-5-dodecadienoyl-CoA), encoded by ECI1.
- trans-dodec-3-enoyl-CoA => 4 H+ + trans-dodec-2-enoyl-CoA in the cytoplasm. delta3,delta2-enoyl-CoA isomerase (trans-dodec-3-enoyl-CoA), encoded by ECI1. model.S(608,991) curated (PR #222)
- cis-dodec-3-enoyl-CoA => 4 H+ + trans-dodec-2-enoyl-CoA in the cytoplasm. delta3,delta2-enoyl-CoA isomerase (cis-dodec-3-enoyl-CoA), encoded by ECI1. model.S(608,992) curated (PR #222)
- trans-2,cis-5-tetradecadienoyl-CoA => trans-3,cis-5-tetradecadienoyl-CoA in the cytoplasm. delta3,delta2-enoyl-CoA isomerase (trans-2,cis-5-tetradecadienoyl-CoA), encoded by ECI1.
- trans-tetradec-3-enoyl-CoA => 4 H+ + trans-tetradec-2-enoyl-CoA in the cytoplasm. delta3,delta2-enoyl-CoA isomerase (trans-tetradec-3-enoyl-CoA), encoded by ECI1. model.S(608,994) curated (PR #222)

Genes: ERG10, ECI1

Subsystem: Fatty acid degradation